Butanoate metabolism in Acinetobacter baumannii AB TG2031
Subsystem of AGORA2 Acinetobacter baumannii AB TG2031, a genome-scale metabolic model of Acinetobacter baumannii AB TG2031, version 2.01. It holds 10 reactions and 19 genes.

1. (S)-3-Hydroxybutanoyl-coa[c] 3-epimerase, EC 5.1.2.3
   (S)-3-hydroxybutanoyl-CoA(4-) <=> (R)-3-hydroxybutanoyl-CoA(4-)  (cytosol)
   Genes: B777_RS0103880 or B777_RS0110740

2. Acetyl-CoA:acetoacetyl-CoA transferase, reversible, EC 2.8.3.8
   Acetoacetyl-CoA + Acetate <=> Acetoacetate + Acetyl-CoA  (cytosol)
   Genes: B777_RS0117815 and unknown gene

3. acetoin dehydrogenase complex, EC 2.3.1.190
   (R)-Acetoin + CoA + NAD+ <=> Acetaldehyde + Acetyl-CoA + H+ + NADH  (cytosol)
   Genes: B777_RS0117660 and B777_RS0117650 and B777_RS0117655 and B777_RS0117645

4. Acetyl-CoA:butyrate-CoA transferase, reversible, EC 2.8.3.8
   Acetate + Butanoyl-CoA <=> Acetyl-CoA + Butyrate  (cytosol)
   Genes: B777_RS0117815 and unknown gene

5. acyl-CoA dehydrogenase (butanoyl-CoA), EC 1.3.8.1
   crotonoyl-CoA(4-) + H+ + NADH <=> Butanoyl-CoA + NAD+  (cytosol)
   Genes: (B777_RS0110140 or B777_RS0112805 or B777_RS0112520 or B777_RS0113375 or B777_RS0115210 or B777_RS0113235) or (B777_RS0105105 or B777_RS0113335 or B777_RS0108310)

6. acyl-CoA dehydrogenase (hexanoyl-CoA), EC 1.3.8.1
   H+ + trans-Hex-2-enoyl-CoA + NADH <=> Hexanoyl-CoA (n-C6:0CoA) + NAD+  (cytosol)
   Genes: B777_RS0112805 or B777_RS0112520 or B777_RS0113375 or B777_RS0115210 or B777_RS0113235 or B777_RS0110140

7. R R butanediol dehydrogenase, EC 1.1.1.4
   R R 2 3 Butanediol + NAD+ <=> (R)-Acetoin + H+ + NADH  (cytosol)
   Genes: B777_RS0117670

8. Hydroxymethylglutaryl-CoA lyase, EC 4.1.3.4
   Hydroxymethylglutaryl-CoA => Acetoacetate + Acetyl-CoA  (cytosol)

9. malate decarboxylating oxidoreductase (decarboxylating), EC 1.1.1.83
   D-Malate + NAD+ => CO2 + NADH + Pyruvate  (cytosol)
   Genes: B777_RS0102605 and B777_RS0102605

10. (S,S)-Butane-2,3-diol:NAD+ oxidoreductase, EC 1.1.1.76
   (S,S)-2,3-Butanediol + NAD+ <=> (S)-Acetoin + H+ + NADH  (cytosol)
   Genes: B777_RS0117670 or B777_RS0117665